BovataMiyake (maureencarey/paradigm): Cholesterol metabolism
Organism: an organism or community that the file does not name
5 reactions and 3 genes.
The model file names no subsystems; reactions are grouped by the subsystem or pathway that their identifiers have in BiGG, VMH, KEGG or MetaCyc, so a group may be only a fragment of its pathway.

1. Cytochrome P450 lanosterol 14 alpha demethylase  NADP
   2 H+ + Lanosterol + 3 Nicotinamide adenine dinucleotide phosphate - reduced + 3 O2 => 4 4 dimethylcholesta 8 14 24 trienol + Formate + 4 H2O + 3 Nicotinamide adenine dinucleotide phosphate  (cytoplasm)
   Genes: BOVATA_019510-t37_1-p1

2. Farnesyltranstransferase, EC 2.5.1.29
   Farnesyl diphosphate + Isopentenyl diphosphate => Geranylgeranyl diphosphate + Diphosphate  (cytoplasm)
   Genes: BOVATA_040390-t37_1-p1

3. 5alpha-cholest-7-en-3beta-ol delta7-delta8-isomerase, EC 5.3.3.5
   5alpha-cholest-8-en-3beta-ol => 5alpha-Cholest-7-en-3beta-ol  (cytoplasm)
   Genes: BOVATA_007430-t37_1-p1

4. Delta8,24-cholestadien-3beta-ol delta7-delta8-isomerase, EC 5.3.3.5
   Zymosterol => 5alpha-Cholesta-7,24-dien-3beta-ol  (cytoplasm)
   Genes: BOVATA_007430-t37_1-p1

5. Squalene monooxygenase, EC 1.14.14.17, 1.14.99.7
   H+ + Nicotinamide adenine dinucleotide phosphate - reduced + O2 + Squalene => S Squalene 2 3 epoxide + H2O + Nicotinamide adenine dinucleotide phosphate  (cytoplasm)